One subsystem of GCA_025147485.1 (dienerlab/2026_strain_course), a genome-scale metabolic model of an organism or community that the file does not name: 3 reactions and 1 gene.

- Acetyl-CoA + carboxybiotin → Malonyl-CoA + BIOT in the cytosol. Acetyl-CoA carbon-dioxide ligase (EC 2.1.3.15), encoded by CP102263_1_2676.
- ATP + H2CO3 + Holo-[carboxylase] → H+ + ADP + Phosphate + Carboxybiotin-carboxyl-carrier protein in the cytosol. biotin-carboxyl-carrier-protein:carbon-dioxide ligase (ADP-forming) (EC 6.3.4.14), encoded by CP102263_1_2676.
- Acetyl-CoA + Carboxybiotin-carboxyl-carrier protein → Malonyl-CoA + Holo-[carboxylase] in the cytosol. Acetyl-CoA:carbon-dioxide ligase (ADP-forming) (EC 2.1.3.15), encoded by CP102263_1_2676.

Subsystem: biotin-carboxyl carrier protein assembly